Path2Models BMID000000142246: Histidine metabolism
Organism: Bibersteinia trehalosi USDA-ARS-USMARC-192
10 reactions and 9 genes.
The model assigns no subsystems; reactions are grouped by the KEGG pathway of their KEGG reaction, so a group may be only a fragment of its pathway. Arrows are two-way because the pipeline did not curate directions.

- ATP + 5-phosphoribosyl diphosphate <-> diphosphate(3-) + 1-(5-phospho-D-ribosyl)-ATP in the intracellular. 1-(5-phospho-D-ribosyl)-ATP:diphosphate phospho-alpha-D-ribosyl-transferase (EC 2.4.2.17), encoded by WQG_4930.
- H(+) + diphosphate(3-) + 1-(5-phosphoribosyl)-5'-AMP <-> 1-(5-phospho-D-ribosyl)-ATP + H2O in the intracellular. Phosphoribosyl-ATP pyrophosphohydrolase (EC 3.6.1.31), encoded by WQG_5060.
- 3-(imidazol-4-yl)-2-oxopropyl phosphate(2-) + L-glutamate <-> L-histidinol phosphate(1-) + 2-oxoglutarate in the intracellular. 5-Amino-2-oxopentanoate:2-oxoglutarate aminotransferase (EC 2.6.1.9), encoded by WQG_11150 or WQG_4970.
- L-histidinol(1+) + phosphate <-> L-histidinol phosphate(1-) + H2O in the intracellular. L-Histidinol-phosphate phosphohydrolase (EC 3.1.3.15), encoded by WQG_4990.
- 3-(imidazol-4-yl)-2-oxopropyl phosphate(2-) + H2O <-> D-erythro-1-(imidazol-4-yl)glycerol 3-phosphate(2-) in the intracellular. D-erythro-1-(Imidazol-4-yl)glycerol 3-phosphate hydro-lyase (EC 4.2.1.19), encoded by WQG_4990.
- H(+) + D-erythro-1-(imidazol-4-yl)glycerol 3-phosphate(2-) + 5-amino-1-(5-phospho-D-ribosyl)imidazole-4-carboxamide(2-) + L-glutamate <-> 5-[(5-phospho-1-deoxy-D-ribulos-1-ylimino)methylamino]-1-(5-phospho-D-ribosyl)imidazole-4-carboxamide + L-glutamine zwitterion in the intracellular. R04558 (EC 2.4.2.-, 4.1.3.-), encoded by WQG_5050 or WQG_5010.
- 1-(5-phospho-D-ribosyl)-5-[(5-phospho-D-ribosylamino)methylideneamino]imidazole-4-carboxamide(4-) <-> 5-[(5-phospho-1-deoxy-D-ribulos-1-ylimino)methylamino]-1-(5-phospho-D-ribosyl)imidazole-4-carboxamide in the intracellular. N-(5'-Phospho-D-ribosylformimino)-5-amino-1- (5''-phospho-D-ribosyl)-4-imidazolecarboxamide ketol-isomerase (EC 5.3.1.16), encoded by WQG_5040.
- 1-(5-phospho-D-ribosyl)-5-[(5-phospho-D-ribosylamino)methylideneamino]imidazole-4-carboxamide(4-) <-> 1-(5-phosphoribosyl)-5'-AMP + H2O in the intracellular. 1-(5-phospho-D-ribosyl)-AMP 1,6-hydrolase (EC 3.5.4.19), encoded by WQG_5060.
- H2O + L-histidinal + NAD(+) <-> 2 H(+) + NADH(2-) + L-histidine zwitterion in the intracellular. L-histidinal:NAD+ oxidoreductase (EC 1.1.1.23), encoded by WQG_4940.
- H(+) + NADH(2-) + L-histidinal <-> L-histidinol(1+) + NAD(+) in the intracellular. L-Histidinol:NAD+ oxidoreductase (EC 1.1.1.23), encoded by WQG_4940.

Genes: WQG_4930, WQG_4940, WQG_4990, WQG_11150, WQG_4970, WQG_5040, WQG_5060, WQG_5050, WQG_5010